Phenylalanine metabolism in Roseburia sp. CAG:182 (metagenomic species pangenome msp_0237)
Subsystem of Gut microbiome atlas model msp_0237, a genome-scale metabolic model of Roseburia sp. CAG:182 (metagenomic species pangenome msp_0237). It holds 10 reactions.
The model file names no subsystems; reactions are grouped by the subsystem or pathway that their identifiers have in BiGG, VMH, KEGG or MetaCyc, so a group may be only a fragment of its pathway.

1. acetaldehyde:NAD+ oxidoreductase (CoA-acetylating), EC 1.2.1.10
   NAD + CoA + Acetaldehyde → NADH + Acetyl-CoA + H+  (cytosol)

2. L-Phenylalanine:2-oxoglutarate aminotransferase, EC 2.6.1.1, 2.6.1.1, 2.6.1.9, 2.6.1.5, 2.6.1.57, 2.6.1.58, 2.6.1.9
   2-Oxoglutarate + L-Phenylalanine ⇌ L-Glutamate + Phenylpyruvate  (cytosol)

3. 4-hydroxy-2-oxopentanoate pyruvate-lyase, EC 4.1.3.39
   Pyruvate + Acetaldehyde ⇌ 4-Hydroxy-2-oxovalerate  (cytosol)

4. Phenylpyruvate keto-enol-isomerase, EC 5.3.2.1
   enol-Phenylpyruvate → Phenylpyruvate  (cytosol)

5. N-Benzoylglycine amidohydrolase, EC 3.5.1.32
   H2O + Hippurate ⇌ Glycine + Benzoate  (cytosol)

6. S-Adenosyl-L-methionine:caffeoyl-CoA 3-O-methyltransferase, EC 2.1.1.104
   S-Adenosyl-L-methionine + Caffeoyl-CoA → S-Adenosyl-homocysteine + H+ + Feruloyl-CoA  (cytosol)

7. 2-phenylacetamide amidohydrolase, EC 3.5.1.4
   H2O + H+ + 2-Phenylacetamide ⇌ NH3 + PACT  (cytosol)

8. 2-hydroxy-6-ketonona-2,4-dienedioic acid hydrolase, EC 3.7.1.-
   H2O + 2-Hydroxy-6-oxonona-2,4-diene-1,9-dioate → Succinate + H+ + Oxopent-4-enoate  (cytosol)

9. 2-hydroxy-6-ketononotrienedioate hydrolase, EC 3.7.1.-
   H2O + 2-Hydroxy-6-ketononatrienedioate → H+ + Fumarate + Oxopent-4-enoate  (cytosol)

10. (S)-3-hydroxyacyl-CoA:NAD+ oxidoreductase, EC 1.1.1.35
   NADH + H+ + 3-Oxoadipyl-CoA → NAD + (3S)-3-Hydroxyadipyl-CoA  (cytosol)